Nitrogen metabolism - Idiomarina loihiensis L2TR
KEGG pathway ilo00910
Organism: Idiomarina loihiensis L2TR (Prokaryotes > Bacteria > other Gammaproteobacteria > Idiomarina)
Derived from the reference map by orthology, which does not show that the pathway is active here.
Class: Metabolism > Energy metabolism

The biological process of the nitrogen cycle is a complex interplay among different microorganisms catalyzing different reactions, where nitrogen is found in various oxidation states ranging from +5 in nitrate to -3 in ammonia. The core nitrogen cycle involves four reduction pathways and two oxidation pathways. Nitrogen fixation is the process of reducing atmospheric molecular nitrogen to ammonia, a biologically useful reduced form incorporated into amino acids and other vital compounds. The ability of fixing atmospheric nitrogen by the nitrogenase enzyme complex is present in restricted prokaryotes (diazotrophs). The other reduction pathways are assimilatory nitrate reduction and dissimilatory nitrate reduction both for conversion to ammonia, and denitrification. Denitrification is a respiration in which nitrate or nitrite is reduced as a terminal electron acceptor under low oxygen or anoxic conditions, producing gaseous nitrogen compounds (N2, NO and N2O) to the atmosphere. The two oxidation pathways are nitrification and anaerobic ammonium oxidation (anammox). Nitrification is the oxidation of ammonia (NH3) with oxygen into nitrite followed by the oxidation of nitrite into nitrate. The first step is performed by ammonia-oxidizing microorganisms (e.g., Nitrosomonas and Nitrosococcus) and the second step by nitrite-oxidizing microorganisms (e.g., Nitrobacter). Anammox is a biochemical process of oxidizing ammonium (NH4+) into dinitrogen gas (N2) using nitrite as an electron acceptor. It occurs in the anammoxosome, a membrane bound compartment inside the cytoplasm, of anammox bacteria (e.g., Planctomycetes).

Reactions:
Nitrite => Nitric oxide. Nitric oxide + H2O + Ferricytochrome c <=> Nitrite + Ferrocytochrome c + H+ (R00783, EC 1.7.2.1). Catalysed by nitrite reductase (NO-forming): IL0762.
Nitrite => Nitric oxide. Nitric oxide + H2O + Oxidized azurin <=> Nitrite + Reduced azurin + H+ (R00785, EC 1.7.2.1). Catalysed by nitrite reductase (NO-forming): IL0762.
Nitric oxide => Nitrous oxide. 2 Nitric oxide + 2 Ferrocytochrome c + 2 H+ <=> Nitrous oxide + 2 Ferricytochrome c + H2O (R00294, EC 1.7.2.5). Catalysed by nitric oxide reductase subunit B: IL0186.
Ammonia => L-Glutamine. ATP + L-Glutamate + Ammonia <=> ADP + Orthophosphate + L-Glutamine (R00253, EC 6.3.1.2). Catalysed by glutamine synthetase: glnA (IL2437).
L-Glutamate <=> Ammonia. L-Glutamate + NAD+ + H2O <=> 2-Oxoglutarate + Ammonia + NADH + H+ (R00243, EC 1.4.1.2). Catalysed by glutamate dehydrogenase: IL1279.
L-Glutamate <=> Ammonia. L-Glutamate + NADP+ + H2O <=> 2-Oxoglutarate + Ammonia + NADPH + H+ (R00248, EC 1.4.1.13, 1.4.1.4). Catalysed by glutamate dehydrogenase (NADP+): gdhA (IL2338); glutamate synthase (NADPH) large chain: gltB (IL1075); glutamate synthase (NADPH) small chain: gltD (IL1074).
L-Glutamine => L-Glutamate. 2 L-Glutamate + NADP+ <=> L-Glutamine + 2-Oxoglutarate + NADPH + H+ (R00114, EC 1.4.1.13). Catalysed by glutamate synthase (NADPH) large chain: gltB; glutamate synthase (NADPH) small chain: gltD.
CO2 => HCO3-. HCO3- + H+ <=> CO2 + H2O (R10092, EC 4.2.1.1). Catalysed by carbonic anhydrase: IL1769.

Other genes on the map:
narK (IL0183): Nitrate/nitrite transporter [K02575]
